iIS312_20260219_3985 (ranaabarghout/kinGEMs): Cofactor and Prosthetic Group Biosynthesis
Organism: an organism or community that the file does not name
5 reactions and 5 genes.
The model file names no subsystems; reactions are grouped by the subsystem or pathway that their identifiers have in BiGG, VMH, KEGG or MetaCyc, so a group may be only a fragment of its pathway.

- ATP C10H12N5O13P3 + NAD+ → ADP C10H12N5O10P2 + H+ + NADP+ in the cytosol. NAD kinase (EC 2.7.1.23), encoded by TCDM_01819. Rhea 18631, 18632; KEGG R00104; MetaNetX MNXR101882.
- ATP C10H12N5O13P3 + L-Cysteine + L-Glutamate → ADP C10H12N5O10P2 + Gamma-L-Glutamyl-L-cysteine + H+ + Phosphate in the cytosol. Gamma-glutamylcysteine synthetase (EC 6.3.2.2), encoded by TCDM_09878. Rhea 13285, 13287; KEGG R00894; MetaNetX MNXR100074.
- ATP C10H12N5O13P3 + Gamma-L-Glutamyl-L-cysteine + Glycine → ADP C10H12N5O10P2 + Reduced glutathione + H+ + Phosphate in the cytosol. Glutathione synthetase (EC 6.3.2.3), encoded by TCDM_05422. Rhea 13558, 13557; KEGG R00497; MetaNetX MNXR100450.
- ATP C10H12N5O13P3 + L-Glutamate + TRNA (Glu) → AMP C10H12N5O7P + L-Glutamyl-tRNA(Glu) + Diphosphate in the cytosol. Glutamyl-tRNA synthetase (EC 6.1.1.17, 6.1.1.24), encoded by TCDM_02101. KEGG R05578; MetaNetX MNXR100295.
- 7,8-Dihydrofolate + H+ + NADPH → NADP+ + 5,6,7,8-Tetrahydrofolate in the cytosol. Dihydrofolate reductase (EC 1.5.1.3), encoded by TCDM_01885. Rhea 15010, 15009; KEGG R00939; MetaNetX MNXR97401.

Genes: TCDM_01819, TCDM_09878, TCDM_02101, TCDM_05422, TCDM_01885